panAcidaminococcus_sp_D21 (opencobra/cobratoolbox): Lipopolysaccharide biosynthesis
Organism: Acidaminococcus intestini
17 reactions and 18 genes.

1. Endotoxin Synthesis (lauroyl transferase), EC 2.3.1.241
   Dodecanoyl-ACP (n-C12:0ACP) + KDO(2)-lipid IV(A) -> acyl carrier protein + KDO(2)-lipid IV(A) with laurate  (cytosol)
   Genes: 563191.3.peg.1185 or 563191.3.peg.2030

2. glucosyltransferase III (LPS core synthesis)
   glucosyl-galactosyl-glucosyl-inner core oligosaccharide lipid A + UDPglucose -> glucosyl-glucosyl-galactosyl-glucosyl-inner core oligosaccharide lipid A + H+ + UDP  (cytosol)
   Genes: 563191.3.peg.1235

3. 3-deoxy-D-manno-octulosonic-acid 8-phosphate synthease, reversible
   D-Arabinose 5-phosphate + H2O + Phosphoenolpyruvate <-> 3-Deoxy-D-manno-octulosonate 8-phosphate + phosphate  (cytosol)
   Genes: 563191.3.peg.1188

4. 3-deoxy-manno-octulosonate-8-phosphatase, EC 3.1.3.45
   H2O + 3-Deoxy-D-manno-octulosonate 8-phosphate -> 3-Deoxy-D-manno-2-octulosonate + phosphate  (cytosol)
   Genes: 563191.3.peg.1186

5. 3-deoxy-manno-octulosonate cytidylyltransferase, EC 2.7.7.38
   CTP + 3-Deoxy-D-manno-2-octulosonate -> CMP-3-deoxy-D-manno-octulosonate + Diphosphate  (cytosol)
   Genes: 563191.3.peg.1189

6. sedoheptulose 7-phosphate isomerase (reversible)
   Sedoheptulose 7-phosphate <-> D-Glycero-D-manno-heptose 7-phosphate  (cytosol)
   Genes: 563191.3.peg.328

7. D-glycero-D-manno-heptose 7-phosphate kinase
   ATP + D-Glycero-D-manno-heptose 7-phosphate -> ADP + D-Glycero-D-manno-heptose 1,7-bisphosphate + H+  (cytosol)
   Genes: 563191.3.peg.327

8. D-glycero-D-manno-heptose 1,7-bisphosphate phosphatase
   D-Glycero-D-manno-heptose 1,7-bisphosphate + H2O -> D-Glycero-D-manno-heptose 1-phosphate + phosphate  (cytosol)
   Genes: 563191.3.peg.325

9. D-glycero-D-manno-hepose 1-phosphate adenyltransferase, EC 2.7.7.70
   ATP + D-Glycero-D-manno-heptose 1-phosphate + H+ -> ADP-D-glycero-D-manno-heptose + Diphosphate  (cytosol)
   Genes: 563191.3.peg.327

10. ADP-D-glycero-D-manno-heptose epimerase, EC 5.1.3.20
   ADP-D-glycero-D-manno-heptose -> ADP-L-glycero-D-manno-heptose  (cytosol)
   Genes: 563191.3.peg.326

11. heptosyltransferase I (LPS core synthesis), EC 2.4
   ADP-L-glycero-D-manno-heptose + KDO(2)-lipid (A) -> ADP + H+ + heptosyl-kdo2-lipidA  (cytosol)
   Genes: 563191.3.peg.324

12. heptosyltransferase II (LPS core synthesis), EC 2
   ADP-L-glycero-D-manno-heptose + heptosyl-kdo2-lipidA -> ADP + H+ + heptosyl-heptosyl-kdo2-lipidA  (cytosol)
   Genes: 563191.3.peg.1236 or 563191.3.peg.322

13. dTDP-4-dehydrorhamnose reductase, reversible
   dTDP-4-dehydro-6-deoxy-L-mannose(2-) + H+ + NADPH <-> dTDP-L-rhamnose + NADP+  (cytosol)
   Genes: 563191.3.peg.1519

14. UDP-3-O-acetylglucosamine deacetylase, EC 3.5.1.108
   H2O + UDP-3-O-(3-hydroxytetradecanoyl)-N-acetylglucosamine -> Acetate + UDP-3-O-(3-hydroxytetradecanoyl)-D-glucosamine  (cytosol)
   Genes: 563191.3.peg.2029

15. UDP-3-O-(3-hydroxymyristoyl)glucosamine acyltransferase, EC 2.3.1.191
   (R)-3-Hydroxytetradecanoyl-[acyl-carrier protein] + UDP-3-O-(3-hydroxytetradecanoyl)-D-glucosamine -> acyl carrier protein + H+ + UDP-2,3-bis(3-hydroxytetradecanoyl)glucosamine  (cytosol)
   Genes: 563191.3.peg.2032

16. Lipid A disaccaride synthase, EC 2.4.1.182
   2,3-Bis(3-hydroxytetradecanoyl)-beta-D-glucosaminyl 1-phosphate + UDP-2,3-bis(3-hydroxytetradecanoyl)glucosamine -> H+ + Lipid A Disaccharide + UDP  (cytosol)
   Genes: 563191.3.peg.1193

17. Tetraacyldisaccharide 4kinase, EC 2.7.1.130
   ATP + Lipid A Disaccharide -> ADP + H+ + 2,3,23-Tetrakis(beta-hydroxymyristoyl)-D-glucosaminyl-1,6-beta-D-glucosamine 1,4-bisphosphate  (cytosol)
   Genes: 563191.3.peg.1190